One subsystem of mergedModel (LewisLabUCSD/celegans_reconciliation), a genome-scale metabolic model of Caenorhabditis elegans: 6 reactions and 5 genes.

1. D-mannose transport, EC 2.7.1.1, 2.7.1.7
   ATP + D-Mannose => D-Mannose 6-phosphate + H+ + ADP  (nucleus)
   Genes: (hxk-2 [WBGene00010416]) or (hxk-3 [WBGene00022306]) or (hxk-1 [WBGene00008780])
   Note: Synonyms: none
proteins: H25P06.1, Y77E11A.1, MONOMER909-4255
citations:

2. D-mannose transport, EC 2.7.1.1, 2.7.1.7
   ATP + D-Mannose => D-Mannose 6-phosphate + H+ + ADP  (mitochondrion)
   Genes: hxk-2 [WBGene00010416]
   Note: Synonyms: none
proteins: H25P06.1
citations:

3. 6-phosphofructo-2-kinase
   D-Fructose 6-phosphate + ATP <=> D-Fructose 2,6-bisphosphate + 2 H+ + ADP  (cytosol)
   Genes: (pfkb-1.1 [WBGene00022456]) or (pfkb-1.2 [WBGene00019295])
   Note: Synonyms: Phosphofructokinase 2
proteins: Y110A7A.6, K02B2.1
citations:

4. 6-phosphofructo-2-kinase
   D-Fructose 6-phosphate + ATP <=> D-Fructose 2,6-bisphosphate + 2 H+ + ADP  (nucleus)
   Genes: pfkb-1.2 [WBGene00019295]
   Note: Synonyms: Phosphofructokinase 2
proteins: K02B2.1
citations:

5. GDP-mannose mannosyl hydrolase
   H2O + GDP-D-mannose <=> H+ + GDP + D-Mannose  (cytosol)
   Note: Synonyms: none
citations:

6. D-mannose transport, EC 2.7.1.1, 2.7.1.7
   ATP + D-Mannose => D-Mannose 6-phosphate + H+ + ADP  (cytosol)
   Genes: (hxk-2 [WBGene00010416]) or (hxk-3 [WBGene00022306]) or (hxk-1 [WBGene00008780])
   Note: Synonyms: none
proteins: H25P06.1, Y77E11A.1, MONOMER909-4255
citations:

Genes: hxk-2, hxk-3, hxk-1, pfkb-1.1, pfkb-1.2

Subsystem: fructose and mannose metabolism